Cyanoamino acid metabolism in Campylobacter lari (strain RM2100 / D67 / ATCC BAA-1060)
Subsystem of Path2Models BMID000000141188, a genome-scale metabolic model of Campylobacter lari (strain RM2100 / D67 / ATCC BAA-1060). It holds 3 reactions and 5 genes.
The model assigns no subsystems; reactions are grouped by the KEGG pathway of their KEGG reaction, so a group may be only a fragment of its pathway. Arrows are two-way because the pipeline did not curate directions.

- (6R)-5,10-methylenetetrahydrofolate + H2O + glycine ⇌ L-serine + (6S)-5,6,7,8-tetrahydrofolate in the intracellular. 5,10-Methylenetetrahydrofolate:glycine hydroxymethyltransferase (EC 2.1.2.1), encoded by Cla_0489 or MetaCyc_GH7X_488_MONOMER.
- NH4(+) + L-aspartate(1-) ⇌ L-asparagine zwitterion + H2O in the intracellular. L-Asparagine amidohydrolase (EC 3.5.1.1, 3.5.1.38, 3.5.5.4), encoded by Cla_0080 or MetaCyc_GH7X_80_MONOMER or MetaCyc_GH7X_1391_MONOMER.
- H(+) + diphosphate(3-) + AMP + L-asparagine zwitterion ⇌ NH4(+) + ATP + L-aspartate(1-) in the intracellular. L-aspartate:ammonia ligase (AMP-forming) (EC 6.3.1.1, 6.3.5.4), encoded by Cla_0080.